Cardiolipin Biosynthesis CL(i-12:0/17:0/20:0/i-20:0) (SMP0224695)

Organism: Homo sapiens
Category: Metabolite Pathway / Metabolic

Description
Cardiolipin (CL) is an important component of the inner mitochondrial membrane where it constitutes about 20% of the total lipid composition. It is essential for the optimal function of numerous enzymes that are involved in mitochondrial energy metabolism (Wikipedia). Cardiolipin biosynthesis occurs mainly in the mitochondria, but there also exists an alternative synthesis route for CDP-diacylglycerol that takes place in the endoplasmic reticulum. This second route may supplement this pathway. All membrane-localized enzymes are coloured dark green in the image. First, dihydroxyacetone phosphate (or glycerone phosphate) from glycolysis is used by the cytosolic enzyme glycerol-3-phosphate dehydrogenase [NAD(+)] to synthesize sn-glycerol 3-phosphate. Second, the mitochondrial outer membrane enzyme glycerol-3-phosphate acyltransferase esterifies an acyl-group to the sn-1 position of sn-glycerol 3-phosphate to form 1-acyl-sn-glycerol 3-phosphate (lysophosphatidic acid or LPA). Third, the enzyme 1-acyl-sn-glycerol-3-phosphate acyltransferase converts LPA into phosphatidic acid (PA or 1,2-diacyl-sn-glycerol 3-phosphate) by esterifying an acyl-group to the sn-2 position of the glycerol backbone. PA is then transferred to the inner mitochondrial membrane to continue cardiolipin synthesis. Fourth, magnesium-dependent phosphatidate cytidylyltransferase catalyzes the conversion of PA into CDP-diacylglycerol. Fifth, CDP-diacylglycerol--glycerol-3-phosphate 3-phosphatidyltransferase synthesizes phosphatidylglycerophosphate (PGP). Sixth, phosphatidylglycerophosphatase and protein-tyrosine phosphatase dephosphorylates PGP to form phosphatidylglycerol (PG). Last, cardiolipin synthase catalyzes the synthesis of cardiolipin by transferring a phosphatidyl group from a second CDP-diacylglycerol to PG. It requires a divalent metal cation cofactor.

References
PMID 16460752, PMID 24549054, PMID 7772607, PMID 14702039, PMID 17974005, PMID 15164054